# Microbial metabolism in diverse environments - Planococcus sp. MB-3u-03
KEGG pathway plx01120
Organism: Planococcus sp. MB-3u-03 (Prokaryotes > Bacteria > Bacilli > Planococcus)
The steps and any description are KEGG's general ones. This genome's genes are matched to them by orthology.
Class: Pathway map

Formaldehyde assimilation, ribulose monophosphate pathway (module M00345, complete in this genome)
Step 1: D-Ribulose 5-phosphate + Formaldehyde <=> D-arabino-Hex-3-ulose 6-phosphate (R05338, EC 4.1.2.43). Catalysed by 3-hexulose-6-phosphate synthase: hxlA (CW734_09535), hxlA (CW734_13380).
Step 2: D-arabino-Hex-3-ulose 6-phosphate <=> D-Fructose 6-phosphate (R05339, EC 5.3.1.27). Catalysed by 6-phospho-3-hexuloisomerase: hxlB (CW734_09540), hxlB (CW734_13375).
Step 3: D-Fructose 6-phosphate <=> D-Fructose 1,6-bisphosphate. ATP + D-Fructose 6-phosphate <=> ADP + D-Fructose 1,6-bisphosphate (R00756, EC 2.7.1.11). Catalysed by 6-phosphofructokinase 1: pfkA (CW734_08005).
Step 4: D-Fructose 1,6-bisphosphate <=> D-Glyceraldehyde 3-phosphate. D-Fructose 1,6-bisphosphate <=> Glycerone phosphate + D-Glyceraldehyde 3-phosphate (R01068, EC 4.1.2.13). Catalysed by fructose-bisphosphate aldolase, class I: CW734_05590; fructose-bisphosphate aldolase, class II: fba (CW734_14345).

Reductive pentose phosphate cycle (Calvin cycle) (module M00165, partly present)
Step 1: CO2 + D-Ribulose 1,5-bisphosphate <=> 3-Phospho-D-glycerate. Reaction R00024. No gene is listed for this step.
Step 2: 3-Phospho-D-glycerate <=> 3-Phospho-D-glyceroyl phosphate. ATP + 3-Phospho-D-glycerate <=> ADP + 3-Phospho-D-glyceroyl phosphate (R01512, EC 2.7.2.3). Catalysed by phosphoglycerate kinase: pgk (CW734_07035).
Step 3: 3-Phospho-D-glyceroyl phosphate <=> D-Glyceraldehyde 3-phosphate. D-Glyceraldehyde 3-phosphate + Orthophosphate + NAD+ <=> 3-Phospho-D-glyceroyl phosphate + NADH + H+ (R01061, EC 1.2.1.12, 1.2.1.59). Catalysed by glyceraldehyde 3-phosphate dehydrogenase (phosphorylating): gap (CW734_07030), gap (CW734_16210); glyceraldehyde-3-phosphate dehydrogenase (NAD(P)+) (phosphorylating): CW734_08080. Alternatively: D-Glyceraldehyde 3-phosphate + Orthophosphate + NADP+ <=> 3-Phospho-D-glyceroyl phosphate + NADPH + H+ (R01063, EC 1.2.1.59). Catalysed by glyceraldehyde-3-phosphate dehydrogenase (NAD(P)+) (phosphorylating): CW734_08080.
Step 4: D-Glyceraldehyde 3-phosphate <=> Glycerone phosphate (R01015, EC 5.3.1.1). Catalysed by triosephosphate isomerase (TIM): CW734_07040.
Step 5: D-Glyceraldehyde 3-phosphate + Glycerone phosphate <=> D-Fructose 1,6-bisphosphate. Reaction R01068 (CW734_05590, fba), as in step 4 of module M00345.
Step 6: D-Fructose 1,6-bisphosphate <=> D-Fructose 6-phosphate. D-Fructose 1,6-bisphosphate + H2O <=> D-Fructose 6-phosphate + Orthophosphate (R00762, EC 3.1.3.11). Catalysed by fructose-1,6-bisphosphatase II: glpX (CW734_14330); fructose-1,6-bisphosphatase III: CW734_16920.
Step 7: D-Fructose 6-phosphate + D-Glyceraldehyde 3-phosphate <=> D-Erythrose 4-phosphate + D-Xylulose 5-phosphate. Reaction R01067. No gene is listed for this step.
Step 8: D-Erythrose 4-phosphate + Glycerone phosphate <=> Sedoheptulose 1,7-bisphosphate. Sedoheptulose 1,7-bisphosphate <=> Glycerone phosphate + D-Erythrose 4-phosphate (R01829, EC 4.1.2.13). Catalysed by fructose-bisphosphate aldolase, class I: CW734_05590; fructose-bisphosphate aldolase, class II: fba.
Step 9: From the product of step 7: D-Erythrose 4-phosphate + D-Fructose 6-phosphate <=> Sedoheptulose 7-phosphate + D-Glyceraldehyde 3-phosphate. Sedoheptulose 7-phosphate + D-Glyceraldehyde 3-phosphate <=> D-Erythrose 4-phosphate + D-Fructose 6-phosphate (R08575, EC 2.2.1.2). Catalysed by transaldolase: fsa (CW734_14340).
Step 10: From the product of step 8: Sedoheptulose 1,7-bisphosphate <=> Sedoheptulose 7-phosphate. Reaction R01845. No gene is listed for this step.
Step 11: Sedoheptulose 7-phosphate + D-Glyceraldehyde 3-phosphate <=> D-Ribose 5-phosphate + D-Xylulose 5-phosphate. Reaction R01641. No gene is listed for this step.
Step 12: D-Ribose 5-phosphate <=> D-Ribulose 5-phosphate (R01056, EC 5.3.1.6). Catalysed by ribose 5-phosphate isomerase B: rpiB (CW734_14290).
Step 13: From the product of step 11: D-Xylulose 5-phosphate <=> D-Ribulose 5-phosphate. D-Ribulose 5-phosphate <=> D-Xylulose 5-phosphate (R01529, EC 5.1.3.1). Catalysed by ribulose-phosphate 3-epimerase: CW734_11430.
Step 14: D-Ribulose 5-phosphate <=> D-Ribulose 1,5-bisphosphate. Reaction R01523. No gene is listed for this step.

Pentose phosphate pathway (Pentose phosphate cycle) (module M00004, partly present)
Step 1: beta-D-Glucose 6-phosphate <=> D-Glucono-1,5-lactone 6-phosphate. Reaction R02736 or R10907. No gene is listed for this step.
Step 2: D-Glucono-1,5-lactone 6-phosphate <=> 6-Phospho-D-gluconate. D-Glucono-1,5-lactone 6-phosphate + H2O <=> 6-Phospho-D-gluconate (R02035, EC 3.1.1.31). Catalysed by 6-phosphogluconolactonase: CW734_02765.
Step 3: 6-Phospho-D-gluconate <=> D-Ribulose 5-phosphate. 6-Phospho-D-gluconate + NADP+ <=> D-Ribulose 5-phosphate + CO2 + NADPH + H+ (R01528, EC 1.1.1.44). Catalysed by 6-phosphogluconate dehydrogenase: gnd (CW734_09655). Alternatively: 6-Phospho-D-gluconate + NAD+ <=> D-Ribulose 5-phosphate + CO2 + NADH + H+ (R10221, EC 1.1.1.343). Catalysed by 6-phosphogluconate dehydrogenase: gnd.
Step 4: D-Ribulose 5-phosphate <=> D-Xylulose 5-phosphate. Reaction R01529 (CW734_11430), as in step 13 of module M00165.
Step 5: From the product of step 3: D-Ribulose 5-phosphate <=> D-Ribose 5-phosphate. Reaction R01056 (rpiB), as in step 12 of module M00165.
Step 6: D-Ribose 5-phosphate + D-Xylulose 5-phosphate <=> Sedoheptulose 7-phosphate + D-Glyceraldehyde 3-phosphate. Reaction R01641. No gene is listed for this step.
Step 7: Sedoheptulose 7-phosphate + D-Glyceraldehyde 3-phosphate <=> D-Erythrose 4-phosphate + D-Fructose 6-phosphate. Reaction R08575 (fsa), as in step 9 of module M00165.
Step 8: D-Erythrose 4-phosphate + D-Xylulose 5-phosphate <=> D-Fructose 6-phosphate + D-Glyceraldehyde 3-phosphate. Reaction R01067. No gene is listed for this step.
Step 9: D-Fructose 6-phosphate <=> alpha-D-Glucose 6-phosphate. alpha-D-Glucose 6-phosphate <=> D-Fructose 6-phosphate (R13199, EC 5.3.1.9). Catalysed by glucose-6-phosphate isomerase: CW734_05875, CW734_09525.
Step 10: alpha-D-Glucose 6-phosphate <=> beta-D-Glucose 6-phosphate (R02739, EC 5.3.1.9). Catalysed by glucose-6-phosphate isomerase: CW734_05875, CW734_09525.

Semi-phosphorylative Entner-Doudoroff pathway, gluconate => glycerate-3P (module M00308, partly present)
Step 1: D-Gluconic acid <=> 2-Dehydro-3-deoxy-D-gluconate. Reaction R01538. No gene is listed for this step.
Step 2: 2-Dehydro-3-deoxy-D-gluconate <=> 2-Dehydro-3-deoxy-6-phospho-D-gluconate. ATP + 2-Dehydro-3-deoxy-D-gluconate <=> ADP + 2-Dehydro-3-deoxy-6-phospho-D-gluconate (R01541, EC 2.7.1.45). Catalysed by 2-dehydro-3-deoxygluconokinase: CW734_04685.
Step 3: 2-Dehydro-3-deoxy-6-phospho-D-gluconate <=> D-Glyceraldehyde 3-phosphate + Pyruvate (R05605, EC 4.1.2.14). Catalysed by 2-dehydro-3-deoxyphosphogluconate aldolase / (4S)-4-hydroxy-2-oxoglutarate aldolase: CW734_04690.
Step 4: D-Glyceraldehyde 3-phosphate <=> 3-Phospho-D-glyceroyl phosphate. Reaction R01061 (gap, CW734_08080), as in step 3 of module M00165. Alternatively: Reaction R01063 (CW734_08080), as in step 3 of module M00165.
Step 5: 3-Phospho-D-glyceroyl phosphate <=> 3-Phospho-D-glycerate. Reaction R01512 (pgk), as in step 2 of module M00165.

Further reactions
Acetyl-CoA <=> Malonyl-CoA. ATP + Acetyl-CoA + HCO3- <=> ADP + Orthophosphate + Malonyl-CoA (R00742, EC 6.4.1.2). Catalysed by acetyl-CoA carboxylase, biotin carboxylase subunit: CW734_11690; acetyl-CoA carboxylase biotin carboxyl carrier protein: CW734_09205, CW734_11685.
Propenoyl-CoA <=> Propanoyl-CoA. Propanoyl-CoA + NADP+ <=> Propenoyl-CoA + NADPH + H+ (R00919, EC 1.3.1.-). Catalysed by acrylyl-CoA reductase (NADPH): CW734_17160.
Succinate <=> Fumarate. Quinone + Succinate <=> Hydroquinone + Fumarate (R02164, EC 1.3.5.1). Catalysed by succinate dehydrogenase flavoprotein subunit: CW734_08250; succinate dehydrogenase iron-sulfur subunit: CW734_08255; succinate dehydrogenase cytochrome b subunit: CW734_08245.
Fumarate <=> (S)-Malate. (S)-Malate <=> Fumarate + H2O (R01082, EC 4.2.1.2). Catalysed by fumarate hydratase, class II: fumC (CW734_03215).
Crotonoyl-CoA <=> (S)-3-Hydroxybutanoyl-CoA. (S)-3-Hydroxybutanoyl-CoA <=> Crotonoyl-CoA + H2O (R03026, EC 4.2.1.17). Catalysed by enoyl-CoA hydratase: CW734_08215.
(S)-3-Hydroxybutanoyl-CoA <=> Acetoacetyl-CoA. (S)-3-Hydroxybutanoyl-CoA + NAD+ <=> Acetoacetyl-CoA + NADH + H+ (R01975, EC 1.1.1.35). Catalysed by 3-hydroxyacyl-CoA dehydrogenase: CW734_07130.
Acetoacetyl-CoA <=> Acetyl-CoA. 2 Acetyl-CoA <=> CoA + Acetoacetyl-CoA (R00238, EC 2.3.1.16, 2.3.1.9). Catalysed by acetyl-CoA C-acetyltransferase: CW734_10935, CW734_14395; acetyl-CoA acyltransferase: CW734_03520.
Catechol <=> 2-Hydroxymuconate semialdehyde. Catechol + Oxygen <=> 2-Hydroxymuconate semialdehyde (R00816, EC 1.13.11.2). Catalysed by catechol 2,3-dioxygenase: CW734_03130.
2-Hydroxymuconate <=> gamma-Oxalocrotonate (R03966, EC 5.3.2.6). Catalysed by 4-oxalocrotonate tautomerase: CW734_14495.
2-Hydroxy-2,4-pentadienoate <=> 4-Hydroxy-2-oxopentanoate. 2-Hydroxy-2,4-pentadienoate + H2O <=> 4-Hydroxy-2-oxopentanoate (R02601, EC 4.2.1.80). Catalysed by 2-keto-4-pentenoate hydratase: CW734_02995.
4-Methylcatechol <=> 2-Hydroxy-5-methyl-cis,cis-muconic semialdehyde. 4-Methylcatechol + Oxygen <=> 2-Hydroxy-5-methyl-cis,cis-muconic semialdehyde (R05295, EC 1.13.11.2). Catalysed by catechol 2,3-dioxygenase: CW734_03130.
2-Hydroxy-5-methyl-cis,cis-muconate <=> 2-Oxo-5-methyl-cis-muconate (R05389, EC 5.3.2.6). Catalysed by 4-oxalocrotonate tautomerase: CW734_14495.
Pyruvate <=> Oxaloacetate. ATP + Pyruvate + HCO3- <=> ADP + Orthophosphate + Oxaloacetate (R00344, EC 6.4.1.1). Catalysed by pyruvate carboxylase: pyc (CW734_11805).
Oxaloacetate <=> (S)-Malate. (S)-Malate + NAD+ <=> Oxaloacetate + NADH + H+ (R00342, EC 1.1.1.37). Catalysed by malate dehydrogenase: mdh (CW734_08030).
Succinate <=> Succinyl-CoA. ATP + Succinate + CoA <=> ADP + Orthophosphate + Succinyl-CoA (R00405, EC 6.2.1.5). Catalysed by succinyl-CoA synthetase alpha subunit: CW734_11295; succinyl-CoA synthetase beta subunit: CW734_11300.
(R)-3-Hydroxybutanoyl-CoA <=> Crotonoyl-CoA. (R)-3-Hydroxybutanoyl-CoA <=> Crotonoyl-CoA + H2O (R03027, EC 4.2.1.55). Catalysed by 3-hydroxybutyryl-CoA dehydratase: CW734_08035.
Oxaloacetate + Acetyl-CoA <=> Citrate. Citrate + CoA <=> Acetyl-CoA + H2O + Oxaloacetate (R00351, EC 2.3.3.1, 2.3.3.5). Catalysed by citrate synthase: CW734_02085, CW734_10125.
2-Oxoglutarate <=> L-Glutamate. L-Glutamate + NADP+ + H2O <=> 2-Oxoglutarate + Ammonia + NADPH + H+ (R00248, EC 1.4.1.13, 1.4.1.3). Catalysed by glutamate dehydrogenase (NAD(P)+): CW734_02895; glutamate synthase (NADPH) large chain: CW734_15750; glutamate synthase (NADPH) small chain: CW734_15745.
5-Oxopentanoate <=> Glutarate. 5-Oxopentanoate + NAD+ + H2O <=> Glutarate + NADH + H+ (R02401, EC 1.2.1.20). Catalysed by succinate-semialdehyde dehydrogenase / glutarate-semialdehyde dehydrogenase: gabD (CW734_12580).
Glycine <=> L-Serine. 5,10-Methylenetetrahydrofolate + Glycine + H2O <=> Tetrahydrofolate + L-Serine (R00945, EC 2.1.2.1). Catalysed by glycine hydroxymethyltransferase: CW734_14280.
Hydroxypyruvate <=> D-Glycerate. D-Glycerate + NAD+ <=> Hydroxypyruvate + NADH + H+ (R01388, EC 1.1.1.26). Catalysed by glyoxylate reductase: CW734_14815.
D-Glycerate <=> 2-Phospho-D-glycerate. D-Glycerate + ATP <=> 2-Phospho-D-glycerate + ADP (R08572, EC 2.7.1.165). Catalysed by glycerate 2-kinase: CW734_05730.
2-Phospho-D-glycerate <=> Phosphoenolpyruvate. 2-Phospho-D-glycerate <=> Phosphoenolpyruvate + H2O (R00658, EC 4.2.1.11). Catalysed by enolase 1/2/3: CW734_07055.
2-(1,2-Epoxy-1,2-dihydrophenyl)acetyl-CoA <=> 2-Oxepin-2(3H)-ylideneacetyl-CoA (R09837, EC 5.3.3.18). Catalysed by 2-(1,2-epoxy-1,2-dihydrophenyl)acetyl-CoA isomerase: CW734_06705, CW734_15200.
3-Oxo-5,6-dehydrosuberyl-CoA <=> 5-Carboxy-2-pentenoyl-CoA. 3-Oxo-5,6-dehydrosuberyl-CoA + CoA <=> 5-Carboxy-2-pentenoyl-CoA + Acetyl-CoA (R09839, EC 2.3.1.223). Catalysed by 2-(1,2-epoxy-1,2-dihydrophenyl)acetyl-CoA isomerase: CW734_06705, CW734_15200.
(3S)-3-Hydroxyadipyl-CoA <=> 3-Oxoadipyl-CoA. (3S)-3-Hydroxyadipyl-CoA + NAD+ <=> 3-Oxoadipyl-CoA + NADH + H+ (R06941, EC 1.1.1.157). Catalysed by 3-hydroxybutyryl-CoA dehydrogenase: CW734_13815, CW734_14390, CW734_15165.
3-Oxoadipyl-CoA <=> Succinyl-CoA. Succinyl-CoA + Acetyl-CoA <=> CoA + 3-Oxoadipyl-CoA (R00829, EC 2.3.1.16). Catalysed by acetyl-CoA acyltransferase: CW734_03520.
Acetate <=> Acetyl-CoA. ATP + Acetate + CoA <=> AMP + Diphosphate + Acetyl-CoA (R00235, EC 6.2.1.1). Catalysed by acetyl-CoA synthetase: CW734_07830, CW734_07890.
Formate + Tetrahydrofolate <=> 10-Formyltetrahydrofolate. Tetrahydrofolate + Formate + ATP <=> ADP + Orthophosphate + 10-Formyltetrahydrofolate (R00943, EC 6.3.4.3). Catalysed by formate--tetrahydrofolate ligase: CW734_02690.
10-Formyltetrahydrofolate <=> 5,10-Methenyltetrahydrofolate. 5,10-Methenyltetrahydrofolate + H2O <=> 10-Formyltetrahydrofolate + H+ (R01655, EC 3.5.4.9). Catalysed by methylenetetrahydrofolate dehydrogenase (NADP+) / methenyltetrahydrofolate cyclohydrolase: CW734_09225.
5,10-Methenyltetrahydrofolate <=> 5,10-Methylenetetrahydrofolate. 5,10-Methylenetetrahydrofolate + NADP+ <=> 5,10-Methenyltetrahydrofolate + NADPH (R01220, EC 1.5.1.5). Catalysed by methylenetetrahydrofolate dehydrogenase (NADP+) / methenyltetrahydrofolate cyclohydrolase: CW734_09225.
5,10-Methylenetetrahydrofolate <=> 5-Methyltetrahydrofolate. 5-Methyltetrahydrofolate + NAD+ <=> 5,10-Methylenetetrahydrofolate + NADH + H+ (R07168, EC 1.5.1.54). Catalysed by methionine synthase / methylenetetrahydrofolate reductase (NADH): CW734_04120.
(2R)-O-Phospho-3-sulfolactate <=> (2R)-3-Sulfolactate. (2R)-O-Phospho-3-sulfolactate + H2O <=> (2R)-3-Sulfolactate + Orthophosphate (R05789, EC 3.1.3.71). Catalysed by 2-phosphosulfolactate phosphatase: CW734_15175.
(2R)-3-Sulfolactate <=> 3-Sulfopyruvate. (2R)-3-Sulfolactate + NAD+ <=> 3-Sulfopyruvate + NADH + H+ (R07136, EC 1.1.1.37). Catalysed by malate dehydrogenase: mdh.
L-Aspartate <=> 4-Phospho-L-aspartate. ATP + L-Aspartate <=> ADP + 4-Phospho-L-aspartate (R00480, EC 2.7.2.4). Catalysed by aspartate kinase: CW734_08240, CW734_12595.
D-Galacturonate <=> D-Tagaturonate (R01983, EC 5.3.1.12). Catalysed by glucuronate isomerase: CW734_04730.
3-Oxopropanoate <=> Acetyl-CoA. 3-Oxopropanoate + CoA + NAD+ <=> Acetyl-CoA + CO2 + NADH + H+ (R00705, EC 1.2.1.18, 1.2.1.27). Catalysed by malonate-semialdehyde dehydrogenase (acetylating) / methylmalonate-semialdehyde dehydrogenase: mmsA (CW734_04415).
3-Oxopropanoate <=> Acetyl-CoA. 3-Oxopropanoate + CoA + NADP+ <=> Acetyl-CoA + CO2 + NADPH + H+ (R00706, EC 1.2.1.18). Catalysed by malonate-semialdehyde dehydrogenase (acetylating) / methylmalonate-semialdehyde dehydrogenase: mmsA.
2-Oxo-2,3-dihydrofuran-5-acetate <=> 3-Oxoadipate. 2-Oxo-2,3-dihydrofuran-5-acetate + H2O <=> 3-Oxoadipate (R02991, EC 3.1.1.24). Catalysed by 3-oxoadipate enol-lactonase: CW734_05815.
Ectoine <=> N(alpha)-Acetyl-L-2,4-diaminobutyrate. Ectoine + H2O <=> N(alpha)-Acetyl-L-2,4-diaminobutyrate (R09800, EC 3.5.4.44). Catalysed by ectoine hydrolase: CW734_05910.
(S)-Malate <=> Oxaloacetate. (S)-Malate + Quinone <=> Oxaloacetate + Hydroquinone (R00361, EC 1.1.5.4). Catalysed by malate dehydrogenase (quinone): mqo (CW734_17645).
Acetaldehyde <=> Acetate. Acetaldehyde + NAD+ + H2O <=> Acetate + NADH + H+ (R00710, EC 1.2.1.3). Catalysed by aldehyde dehydrogenase (NAD+): CW734_04405, CW734_12100.
Acetaldehyde <=> Acetate. Acetaldehyde + NADP+ + H2O <=> Acetate + NADPH + H+ (R00711, EC 1.2.1.-). Catalysed by aldehyde dehydrogenase: CW734_15620.
Glycolaldehyde <=> Glycolate. Glycolaldehyde + NAD+ + H2O <=> Glycolate + NADH + H+ (R01333, EC 1.2.1.21). Catalysed by lactaldehyde dehydrogenase / glycolaldehyde dehydrogenase: CW734_17185.
Glycolate <=> Glyoxylate. Glycolate + NAD+ <=> Glyoxylate + NADH + H+ (R00717, EC 1.1.1.26). Catalysed by glyoxylate reductase: CW734_14815.
Succinate <=> Succinyl-CoA. Succinyl-CoA + Acetate <=> Acetyl-CoA + Succinate (R10343, EC 2.8.3.18). Catalysed by succinyl-CoA:acetate CoA-transferase: CW734_15855, CW734_15865.
Pyruvate <=> Phosphoenolpyruvate. ATP + Pyruvate <=> ADP + Phosphoenolpyruvate (R00200, EC 2.7.1.40). Catalysed by pyruvate kinase: pyk (CW734_08010).
Pyruvate <=> Acetyl-CoA. Pyruvate + CoA + NAD+ <=> Acetyl-CoA + CO2 + NADH + H+ (R00209, EC 1.2.1.104). Catalysed by pyruvate dehydrogenase E1 component subunit alpha: pdhA (CW734_11900); pyruvate dehydrogenase E1 component subunit beta: CW734_11895; dihydrolipoyl dehydrogenase: lpdA (CW734_09300), lpdA (CW734_11885); pyruvate dehydrogenase E2 component (dihydrolipoyllysine-residue acetyltransferase): CW734_11890.
Succinate semialdehyde <=> Succinate. Succinate semialdehyde + NAD+ + H2O <=> Succinate + NADH + H+ (R00713, EC 1.2.1.16). Catalysed by succinate-semialdehyde dehydrogenase / glutarate-semialdehyde dehydrogenase: gabD.
Succinate semialdehyde <=> Succinate. Succinate semialdehyde + NADP+ + H2O <=> Succinate + NADPH + H+ (R00714, EC 1.2.1.16, 1.2.1.79). Catalysed by succinate-semialdehyde dehydrogenase / glutarate-semialdehyde dehydrogenase: gabD.
(S)-3-Hydroxybutanoyl-CoA <=> Acetoacetyl-CoA. (S)-3-Hydroxybutanoyl-CoA + NADP+ <=> Acetoacetyl-CoA + NADPH + H+ (R01976, EC 1.1.1.157). Catalysed by 3-hydroxybutyryl-CoA dehydrogenase: CW734_13815, CW734_14390, CW734_15165.
L-Glutamate <=> L-Glutamine. 2 L-Glutamate + NADP+ <=> L-Glutamine + 2-Oxoglutarate + NADPH + H+ (R00114, EC 1.4.1.13). Catalysed by glutamate synthase (NADPH) large chain: CW734_15750; glutamate synthase (NADPH) small chain: CW734_15745.
L-Glutamate <=> 2-Oxoglutarate. L-Glutamate + NAD+ + H2O <=> 2-Oxoglutarate + Ammonia + NADH + H+ (R00243, EC 1.4.1.2, 1.4.1.3). Catalysed by glutamate dehydrogenase: CW734_05660, CW734_07415; glutamate dehydrogenase (NAD(P)+): CW734_02895.
2-Oxoglutarate <=> Succinyl-CoA. 2-Oxoglutarate + CoA + NAD+ <=> Succinyl-CoA + CO2 + NADH + H+ (R08549, EC 1.2.1.105). Catalysed by dihydrolipoyl dehydrogenase: lpdA; 2-oxoglutarate dehydrogenase E2 component (dihydrolipoamide succinyltransferase): CW734_10255.
L-Glutamyl-tRNA(Glu) <=> (S)-4-Amino-5-oxopentanoate. L-Glutamyl-tRNA(Glu) + NADPH + H+ <=> (S)-4-Amino-5-oxopentanoate + tRNA(Glu) + NADP+ (R04109, EC 1.2.1.70). Catalysed by glutamyl-tRNA reductase: CW734_08390.
5-Aminolevulinate <=> Porphobilinogen. 2 5-Aminolevulinate <=> Porphobilinogen + 2 H2O (R00036, EC 4.2.1.24). Catalysed by porphobilinogen synthase: CW734_08410.
Hydroxymethylbilane <=> Uroporphyrinogen III. Hydroxymethylbilane <=> Uroporphyrinogen III + H2O (R03165, EC 4.2.1.75). Catalysed by uroporphyrinogen-III synthase: CW734_08405.
Isocitrate <=> Glyoxylate. Isocitrate <=> Succinate + Glyoxylate (R00479, EC 4.1.3.1). Catalysed by isocitrate/methylisocitrate lyase: CW734_12640.
3-Phospho-D-glycerate <=> 3-Phosphonooxypyruvate. 3-Phospho-D-glycerate + NAD+ <=> 3-Phosphonooxypyruvate + NADH + H+ (R01513, EC 1.1.1.95). Catalysed by D-3-phosphoglycerate dehydrogenase / 2-oxoglutarate reductase: CW734_15235.
Glycerone phosphate <=> Methylglyoxal. Glycerone phosphate <=> Methylglyoxal + Orthophosphate (R01016, EC 4.2.3.3). Catalysed by methylglyoxal synthase: mgsA (CW734_10615).
D-Ribose 5-phosphate <=> 5-Phospho-alpha-D-ribose 1-diphosphate. ATP + D-Ribose 5-phosphate <=> AMP + 5-Phospho-alpha-D-ribose 1-diphosphate (R01049, EC 2.7.6.1). Catalysed by ribose-phosphate pyrophosphokinase: CW734_01440, CW734_13875.
Glutaryl-CoA <=> Glutaconyl-1-CoA. Glutaryl-CoA + Acceptor <=> Glutaconyl-1-CoA + Reduced acceptor (R05579, EC 1.3.99.32). Catalysed by glutaryl-CoA dehydrogenase (non-decarboxylating): CW734_14790.
D-Lysine <=> 6-Amino-2-oxohexanoate. D-Lysine + 2-Oxo acid <=> 6-Amino-2-oxohexanoate + D-Amino acid (R02851, EC 2.6.1.21). Catalysed by D-alanine transaminase: dat (CW734_07720).
L-Serine <=> O-Acetyl-L-serine. L-Serine + Acetyl-CoA <=> O-Acetyl-L-serine + CoA (R00586, EC 2.3.1.30). Catalysed by serine O-acetyltransferase: cysE (CW734_01700).
Hydrogen sulfide + O-Acetyl-L-serine <=> Acetate + L-Cysteine. O-Acetyl-L-serine + Hydrogen sulfide <=> L-Cysteine + Acetate (R00897, EC 2.5.1.47). Catalysed by cysteine synthase: cysK (CW734_01540), cysK (CW734_05770).
L-Serine <=> 5,10-Methylenetetrahydromethanopterin. L-Serine + 5,6,7,8-Tetrahydromethanopterin <=> 5,10-Methylenetetrahydromethanopterin + Glycine + H2O (R09099, EC 2.1.2.1). Catalysed by glycine hydroxymethyltransferase: CW734_14280.
2-Phospho-D-glycerate <=> 3-Phospho-D-glycerate (R01518, EC 5.4.2.11, 5.4.2.12). Catalysed by 2,3-bisphosphoglycerate-dependent phosphoglycerate mutase: CW734_12730; 2,3-bisphosphoglycerate-independent phosphoglycerate mutase: CW734_07045.
alpha-D-Glucose 6-phosphate <=> beta-D-Fructose 6-phosphate (R02740, EC 5.3.1.9). Catalysed by glucose-6-phosphate isomerase: CW734_05875, CW734_09525.
2,3-Dihydroxytoluene <=> 2-Hydroxy-6-keto-2,4-heptadienoate. 2,3-Dihydroxytoluene + Oxygen <=> 2-Hydroxy-6-keto-2,4-heptadienoate (R04089, EC 1.13.11.2). Catalysed by catechol 2,3-dioxygenase: CW734_03130.
S-(Hydroxymethyl)glutathione <=> S-Formylglutathione. S-(Hydroxymethyl)glutathione + NAD+ <=> S-Formylglutathione + NADH + H+ (R06983, EC 1.1.1.284). Catalysed by S-(hydroxymethyl)glutathione dehydrogenase / alcohol dehydrogenase: CW734_09515, CW734_14770.
D-Gluconic acid <=> 6-Phospho-D-gluconate. ATP + D-Gluconic acid <=> ADP + 6-Phospho-D-gluconate (R01737, EC 2.7.1.12). Catalysed by gluconokinase: gntK (CW734_09665).
D-Gluconic acid <=> 2-Keto-D-gluconic acid. D-Gluconic acid + FAD <=> 2-Keto-D-gluconic acid + FADH2 (R01741, EC 1.1.99.3). Catalysed by gluconate 2-dehydrogenase alpha chain: CW734_03085; gluconate 2-dehydrogenase gamma chain: CW734_03080.
2-Dehydro-3-deoxy-D-gluconate <=> (4S)-4,6-Dihydroxy-2,5-dioxohexanoate. 2-Dehydro-3-deoxy-D-gluconate + NAD+ <=> (4S)-4,6-Dihydroxy-2,5-dioxohexanoate + NADH + H+ (R01542, EC 1.1.1.127). Catalysed by 2-dehydro-3-deoxy-D-gluconate 5-dehydrogenase: CW734_15145.
L-Aspartate 4-semialdehyde <=> (2S,4S)-4-Hydroxy-2,3,4,5-tetrahydrodipicolinate. L-Aspartate 4-semialdehyde + Pyruvate <=> (2S,4S)-4-Hydroxy-2,3,4,5-tetrahydrodipicolinate + H2O (R10147, EC 4.3.3.7). Catalysed by 4-hydroxy-tetrahydrodipicolinate synthase: CW734_15930.
5-Hydroxyectoine <=> (2S,3S)-2-Acetamido-3-hydroxy-4-aminobutyrate. 5-Hydroxyectoine + H2O <=> (2S,3S)-2-Acetamido-3-hydroxy-4-aminobutyrate (R13638, EC 3.5.4.44). Catalysed by ectoine hydrolase: CW734_05910.
3-Hydroxypimeloyl-CoA <=> 3-Oxopimeloyl-CoA. 3-Hydroxypimeloyl-CoA + NAD+ <=> 3-Oxopimeloyl-CoA + NADH + H+ (R05305, EC 1.1.1.35). Catalysed by 3-hydroxyacyl-CoA dehydrogenase: CW734_07130.
3-Oxopimeloyl-CoA <=> Glutaryl-CoA. 3-Oxopimeloyl-CoA + CoA <=> Glutaryl-CoA + Acetyl-CoA (R05586, EC 2.3.1.16). Catalysed by acetyl-CoA acyltransferase: CW734_03520.
Ammonia <=> L-Glutamine. ATP + L-Glutamate + Ammonia <=> ADP + Orthophosphate + L-Glutamine (R00253, EC 6.3.1.2). Catalysed by glutamine synthetase: glnA (CW734_10995).
Allantoate <=> (S)-Ureidoglycine. Allantoate + H2O <=> (S)-Ureidoglycine + Ammonia + CO2 (R02423, EC 3.5.3.9). Catalysed by allantoate deiminase: CW734_12565.
Acrylic acid <=> Acrylamide. Acrylic acid + Ammonia <=> Acrylamide + H2O (R05551, EC 3.5.1.4). Catalysed by amidase: CW734_04745, CW734_06165, CW734_15575.
3'-Phosphoadenylyl sulfate <=> Adenylyl sulfate. 3'-Phosphoadenylyl sulfate + H2O <=> Adenylyl sulfate + Orthophosphate (R00508, EC 3.1.3.7). Catalysed by bifunctional oligoribonuclease and PAP phosphatase NrnA: CW734_07980.
O-Succinyl-L-homoserine + Hydrogen sulfide <=> L-Homocysteine + Succinate (R01288, EC 2.5.1.48). Catalysed by cystathionine gamma-synthase: CW734_05915, CW734_12390.
Thiosulfate <=> Sulfite. Thiosulfate + Cyanide ion <=> Sulfite + Thiocyanate (R01931, EC 2.8.1.1). Catalysed by thiosulfate/3-mercaptopyruvate sulfurtransferase: CW734_05160, CW734_10485.
D-Glucose 1-phosphate <=> UDP-glucose. UTP + D-Glucose 1-phosphate <=> Diphosphate + UDP-glucose (R00289, EC 2.7.7.9). Catalysed by UTP--glucose-1-phosphate uridylyltransferase: galU (CW734_13005).
Ethanol <=> Acetaldehyde. Ethanol + NAD+ <=> Acetaldehyde + NADH + H+ (R00754, EC 1.1.1.1). Catalysed by S-(hydroxymethyl)glutathione dehydrogenase / alcohol dehydrogenase: CW734_09515, CW734_14770.
D-Fructose 1-phosphate <=> Glycerone phosphate. D-Fructose 1-phosphate <=> Glycerone phosphate + D-Glyceraldehyde (R02568, EC 4.1.2.13). Catalysed by fructose-bisphosphate aldolase, class I: CW734_05590; fructose-bisphosphate aldolase, class II: fba.
alpha-D-Glucose <=> beta-D-Glucose (R01602, EC 5.1.3.3). Catalysed by aldose 1-epimerase: CW734_04950.
beta-D-Glucose <=> beta-D-Glucose 6-phosphate. ATP + beta-D-Glucose <=> ADP + beta-D-Glucose 6-phosphate (R01600, EC 2.7.1.2). Catalysed by glucokinase: CW734_05845.
alpha-D-Glucose <=> alpha-D-Glucose 6-phosphate. ATP + alpha-D-Glucose <=> ADP + alpha-D-Glucose 6-phosphate (R01786, EC 2.7.1.2). Catalysed by glucokinase: CW734_05845.
D-Glucose 1-phosphate <=> alpha-D-Glucose 6-phosphate (R00959, EC 5.4.2.2). Catalysed by phosphoglucomutase: CW734_06610.
Butanoyl-CoA <=> Crotonoyl-CoA. Butanoyl-CoA + FAD <=> FADH2 + Crotonoyl-CoA (R01175, EC 1.3.8.1). Catalysed by butyryl-CoA dehydrogenase: CW734_14380.
D-Glucuronate <=> D-Fructuronate (R01482, EC 5.3.1.12). Catalysed by glucuronate isomerase: CW734_04730.
O-Phospho-L-homoserine <=> L-Threonine. O-Phospho-L-homoserine + H2O <=> L-Threonine + Orthophosphate (R01466, EC 4.2.3.1). Catalysed by threonine synthase: CW734_12585.
L-Homoserine <=> L-Aspartate 4-semialdehyde. L-Homoserine + NAD+ <=> L-Aspartate 4-semialdehyde + NADH + H+ (R01773, EC 1.1.1.3). Catalysed by homoserine dehydrogenase: CW734_05925, CW734_12590.
L-Homoserine <=> L-Aspartate 4-semialdehyde. L-Homoserine + NADP+ <=> L-Aspartate 4-semialdehyde + NADPH + H+ (R01775, EC 1.1.1.3). Catalysed by homoserine dehydrogenase: CW734_05925, CW734_12590.
L-Homoserine <=> O-Succinyl-L-homoserine. Succinyl-CoA + L-Homoserine <=> CoA + O-Succinyl-L-homoserine (R01777, EC 2.3.1.46). Catalysed by homoserine O-acetyltransferase/O-succinyltransferase: CW734_14870.
(S)-Lactaldehyde <=> (S)-Lactate. (S)-Lactaldehyde + NAD+ + H2O <=> (S)-Lactate + NADH + H+ (R01446, EC 1.2.1.22). Catalysed by lactaldehyde dehydrogenase / glycolaldehyde dehydrogenase: CW734_17185.
N-Succinyl-LL-2,6-diaminoheptanedioate <=> LL-2,6-Diaminoheptanedioate. N-Succinyl-LL-2,6-diaminoheptanedioate + H2O <=> Succinate + LL-2,6-Diaminoheptanedioate (R02734, EC 3.5.1.18). Catalysed by succinyl-diaminopimelate desuccinylase: CW734_04390, CW734_06205, CW734_07715.
LL-2,6-Diaminoheptanedioate <=> meso-2,6-Diaminoheptanedioate (R02735, EC 5.1.1.7). Catalysed by diaminopimelate epimerase: dapF (CW734_10270).
meso-2,6-Diaminoheptanedioate <=> L-Lysine. meso-2,6-Diaminoheptanedioate <=> L-Lysine + CO2 (R00451, EC 4.1.1.20). Catalysed by diaminopimelate decarboxylase: lysA (CW734_10885).
4-Hydroxy-3-methoxy-benzaldehyde <=> Vanillate. 4-Hydroxy-3-methoxy-benzaldehyde + NAD+ + H2O <=> Vanillate + NADH + H+ (R05699, EC 1.2.1.67). Catalysed by vanillin dehydrogenase: CW734_07095.
D-Allose 6-phosphate <=> D-Allulose 6-phosphate (R09030, EC 5.3.1.6). Catalysed by ribose 5-phosphate isomerase B: rpiB.
3-Hydroxy-3-(4-methylpent-3-en-1-yl)glutaryl-CoA <=> 7-Methyl-3-oxo-6-octenoyl-CoA. 3-Hydroxy-3-(4-methylpent-3-en-1-yl)glutaryl-CoA <=> 7-Methyl-3-oxo-6-octenoyl-CoA + Acetate (R08090, EC 4.1.3.4). Catalysed by hydroxymethylglutaryl-CoA lyase: CW734_10940, CW734_17280.
7-Methyl-3-oxo-6-octenoyl-CoA <=> 5-Methylhex-4-enoyl-CoA + Acetyl-CoA. 7-Methyl-3-oxo-6-octenoyl-CoA + CoA <=> 5-Methylhex-4-enoyl-CoA + Acetyl-CoA (R08091, EC 2.3.1.16). Catalysed by acetyl-CoA acyltransferase: CW734_03520.
5-Methyl-3-oxo-4-hexenoyl-CoA <=> 3-Methylcrotonyl-CoA. 5-Methyl-3-oxo-4-hexenoyl-CoA + CoA <=> 3-Methylcrotonyl-CoA + Acetyl-CoA (R08095, EC 2.3.1.16). Catalysed by acetyl-CoA acyltransferase: CW734_03520.
2,3,4,5-Tetrahydrodipicolinate <=> (2S,4S)-4-Hydroxy-2,3,4,5-tetrahydrodipicolinate. 2,3,4,5-Tetrahydrodipicolinate + NAD+ + H2O <=> (2S,4S)-4-Hydroxy-2,3,4,5-tetrahydrodipicolinate + NADH + H+ (R04198, EC 1.17.1.8). Catalysed by 4-hydroxy-tetrahydrodipicolinate reductase: CW734_10620.
2,3,4,5-Tetrahydrodipicolinate <=> (2S,4S)-4-Hydroxy-2,3,4,5-tetrahydrodipicolinate. 2,3,4,5-Tetrahydrodipicolinate + NADP+ + H2O <=> (2S,4S)-4-Hydroxy-2,3,4,5-tetrahydrodipicolinate + NADPH + H+ (R04199, EC 1.17.1.8). Catalysed by 4-hydroxy-tetrahydrodipicolinate reductase: CW734_10620.
3-Sulfocatechol <=> 2-Hydroxymuconate. 3-Sulfocatechol + Oxygen + H2O <=> 2-Hydroxymuconate + Sulfite (R07795, EC 1.13.11.2). Catalysed by catechol 2,3-dioxygenase: CW734_03130.
Chloroacetaldehyde <=> Chloroacetic acid. Chloroacetaldehyde + NAD+ + H2O <=> Chloroacetic acid + NADH + H+ (R05286, EC 1.2.1.3). Catalysed by aldehyde dehydrogenase (NAD+): CW734_04405, CW734_12100.
Chloroacetic acid <=> Glycolate. Chloroacetic acid + H2O <=> Glycolate + Hydrochloric acid (R05287, EC 3.8.1.2). Catalysed by 2-haloacid dehalogenase: CW734_13670.
trans-3-Chloro-2-propene-1-ol <=> trans-3-Chloroallyl aldehyde. trans-3-Chloro-2-propene-1-ol + NAD+ <=> trans-3-Chloroallyl aldehyde + NADH + H+ (R05233, EC 1.1.1.1). Catalysed by S-(hydroxymethyl)glutathione dehydrogenase / alcohol dehydrogenase: CW734_09515, CW734_14770.
trans-3-Chloroallyl aldehyde <=> trans-3-Chloroacrylic acid. trans-3-Chloroallyl aldehyde + H2O <=> trans-3-Chloroacrylic acid + 2 H+ (R05237, EC 1.2.1.3). Catalysed by aldehyde dehydrogenase (NAD+): CW734_04405, CW734_12100.
cis-3-Chloro-2-propene-1-ol <=> cis-3-Chloroallyl aldehyde. cis-3-Chloro-2-propene-1-ol + NAD+ <=> cis-3-Chloroallyl aldehyde + NADH + H+ (R05234, EC 1.1.1.1). Catalysed by S-(hydroxymethyl)glutathione dehydrogenase / alcohol dehydrogenase: CW734_09515, CW734_14770.
cis-3-Chloroallyl aldehyde <=> cis-3-Chloroacrylic acid. cis-3-Chloroallyl aldehyde + H2O <=> cis-3-Chloroacrylic acid + 2 H+ (R05238, EC 1.2.1.3). Catalysed by aldehyde dehydrogenase (NAD+): CW734_04405, CW734_12100.
3-Vinylcatechol <=> 2-Hydroxy-6-oxoocta-2,4,7-trienoate. 3-Vinylcatechol + Oxygen <=> 2-Hydroxy-6-oxoocta-2,4,7-trienoate (R05404, EC 1.13.11.2). Catalysed by catechol 2,3-dioxygenase: CW734_03130.
Benzoylacetyl-CoA <=> Benzoyl-CoA. Benzoylacetyl-CoA + CoA <=> Benzoyl-CoA + Acetyl-CoA (R05506, EC 2.3.1.16). Catalysed by acetyl-CoA acyltransferase: CW734_03520.
4-Chlorocatechol <=> 5-Chloro-2-hydroxymuconic semialdehyde. 4-Chlorocatechol + Oxygen <=> 5-Chloro-2-hydroxymuconic semialdehyde (R05406, EC 1.13.11.2). Catalysed by catechol 2,3-dioxygenase: CW734_03130.
1-Hydroxymethylnaphthalene <=> 1-Naphthaldehyde. 1-Hydroxymethylnaphthalene + NAD+ <=> 1-Naphthaldehyde + NADH + H+ (R06917, EC 1.1.1.1). Catalysed by S-(hydroxymethyl)glutathione dehydrogenase / alcohol dehydrogenase: CW734_09515, CW734_14770.
(2-Naphthyl)methanol <=> 2-Naphthaldehyde. (2-Naphthyl)methanol + NAD+ <=> 2-Naphthaldehyde + NADH + H+ (R06927, EC 1.1.1.1). Catalysed by S-(hydroxymethyl)glutathione dehydrogenase / alcohol dehydrogenase: CW734_09515, CW734_14770.
2-Phenylacetamide <=> Phenylacetic acid. 2-Phenylacetamide + H2O <=> Phenylacetic acid + Ammonia (R02540, EC 3.5.1.4). Catalysed by amidase: CW734_04745, CW734_06165, CW734_15575.
Benzamide <=> Benzoate. Benzamide + H2O <=> Benzoate + Ammonia (R05590, EC 3.5.1.4). Catalysed by amidase: CW734_04745, CW734_06165, CW734_15575.
L-Fucose <=> L-Fucono-1,5-lactone. L-Fucose + NAD+ <=> L-Fucono-1,5-lactone + NADH + H+ (R08926, EC 1.1.1.122). Catalysed by D-threo-aldose 1-dehydrogenase: CW734_05015.
scyllo-Inositol <=> 2,4,6/3,5-Pentahydroxycyclohexanone. scyllo-Inositol + NADP+ <=> 2,4,6/3,5-Pentahydroxycyclohexanone + NADPH + H+ (R09954, EC 1.1.1.-). Catalysed by scyllo-inositol 2-dehydrogenase (NADP+): CW734_04885, CW734_09555.
Methanesulfonic acid <=> Sulfite. Methanesulfonic acid + Reduced FMN + Oxygen <=> FMN + Sulfite + H2O + Formaldehyde (R10206, EC 1.14.14.34, 1.14.14.5). Catalysed by FMN reductase: CW734_14665.
3,24-Dioxocholest-4-en-26-oyl-CoA <=> 3-Oxochol-4-en-24-oyl-CoA. 3,24-Dioxocholest-4-en-26-oyl-CoA + CoA <=> 3-Oxochol-4-en-24-oyl-CoA + Propanoyl-CoA (R13467, EC 2.3.1.16). Catalysed by acetyl-CoA acyltransferase: CW734_03520.
3,22-Dioxochol-4-en-24-oyl-CoA <=> 3-Oxopregnene-20-carboxyl-CoA. 3,22-Dioxochol-4-en-24-oyl-CoA + CoA <=> 3-Oxopregnene-20-carboxyl-CoA + Acetyl-CoA (R13471, EC 2.3.1.16). Catalysed by acetyl-CoA acyltransferase: CW734_03520.
3-[(3aS,4S,5R,7aS)-5-Hydroxy-7a-methyl-1-oxooctahydro-1H-inden-4-yl]-3-oxopropanoyl-CoA <=> (3aS,4S,5R,7aS)-5-Hydroxy-7a-methyl-1-oxooctahydro-1H-indene-4-carboxyl-CoA + Acetyl-CoA. 3-[(3aS,4S,5R,7aS)-5-Hydroxy-7a-methyl-1-oxooctahydro-1H-inden-4-yl]-3-oxopropanoyl-CoA + CoA <=> (3aS,4S,5R,7aS)-5-Hydroxy-7a-methyl-1-oxooctahydro-1H-indene-4-carboxyl-CoA + Acetyl-CoA (R13479, EC 2.3.1.16). Catalysed by acetyl-CoA acyltransferase: CW734_03520.
9-Carboxy-6-methyl-3,7-dioxononanoyl-CoA <=> 7-Carboxy-4-methyl-5-oxoheptanoyl-CoA. 9-Carboxy-6-methyl-3,7-dioxononanoyl-CoA + CoA <=> 7-Carboxy-4-methyl-5-oxoheptanoyl-CoA + Acetyl-CoA (R13483, EC 2.3.1.16). Catalysed by acetyl-CoA acyltransferase: CW734_03520.

Modules complete in this genome
Formaldehyde assimilation, ribulose monophosphate pathway (M00345)

Related pathways
Glycolysis / Gluconeogenesis; Citrate cycle (TCA cycle); Pentose phosphate pathway; Fructose and mannose metabolism; Ascorbate and aldarate metabolism; Purine metabolism; Glycine, serine and threonine metabolism; Lysine biosynthesis; Lysine degradation; Tyrosine metabolism; Phenylalanine metabolism; Chlorocyclohexane and chlorobenzene degradation; Benzoate degradation; Inositol phosphate metabolism; Pyruvate metabolism; Dioxin degradation; Xylene degradation; Chloroalkane and chloroalkene degradation; Naphthalene degradation; Aminobenzoate degradation; Glyoxylate and dicarboxylate metabolism; Styrene degradation; Methane metabolism; Carbon fixation by Calvin cycle; Other carbon fixation pathways; Vitamin B6 metabolism; Nicotinate and nicotinamide metabolism; Pinene, camphor and geraniol degradation; Nitrogen metabolism; Sulfur metabolism
